Metabolic pathways - Paenibacillus bovis (part 3 of 7)
KEGG pathway pbv01100
Organism: Paenibacillus bovis (Prokaryotes > Bacteria > Bacilli > Paenibacillus)
The steps and any description are KEGG's general ones. This genome's genes are matched to them by orthology.

Glycine cleavage system (module M00621, complete in this genome):
Step 4: From the substrate of step 2: Glycine + Tetrahydrofolate <=> Ammonia + 5,10-Methylenetetrahydrofolate. Glycine + Tetrahydrofolate + NAD+ <=> 5,10-Methylenetetrahydrofolate + Ammonia + CO2 + NADH + H+ (R01221, EC 1.4.1.27). Catalysed by glycine cleavage system P protein (glycine dehydrogenase) subunit 1: AR543_19420; glycine cleavage system P protein (glycine dehydrogenase) subunit 2: AR543_19425; dihydrolipoyl dehydrogenase: AR543_15155, AR543_16860; glycine cleavage system T protein (aminomethyltransferase): AR543_19415; glycine cleavage system H protein: AR543_19410.

Galactose degradation, Leloir pathway, galactose => alpha-D-glucose-1P (module M00632, complete in this genome):
Step 1: D-Galactose <=> alpha-D-Galactose (R10619, EC 5.1.3.3). Catalysed by aldose 1-epimerase: AR543_12375, AR543_20825.
Step 2: alpha-D-Galactose <=> alpha-D-Galactose 1-phosphate. ATP + alpha-D-Galactose <=> ADP + alpha-D-Galactose 1-phosphate (R01092, EC 2.7.1.6). Catalysed by galactokinase: AR543_15965, AR543_19525.
Step 3: alpha-D-Galactose 1-phosphate + UDP-glucose <=> UDP-alpha-D-galactose + D-Glucose 1-phosphate. UDP-glucose + alpha-D-Galactose 1-phosphate <=> D-Glucose 1-phosphate + UDP-alpha-D-galactose (R00955, EC 2.7.7.12). Catalysed by UDPglucose--hexose-1-phosphate uridylyltransferase: AR543_19515.
Step 4: UDP-alpha-D-galactose <=> UDP-glucose. UDP-glucose <=> UDP-alpha-D-galactose (R00291, EC 5.1.3.2). Catalysed by UDP-glucose 4-epimerase: AR543_19520.

Leucine biosynthesis, 2-oxoisovalerate => 2-oxoisocaproate (module M00432, complete in this genome):
Step 1: 3-Methyl-2-oxobutanoic acid + Acetyl-CoA <=> alpha-Isopropylmalate. alpha-Isopropylmalate + CoA <=> Acetyl-CoA + 3-Methyl-2-oxobutanoic acid + H2O (R01213, EC 2.3.3.13). Catalysed by 2-isopropylmalate synthase: AR543_09165, AR543_10460.
Step 2: alpha-Isopropylmalate => (2R,3S)-3-Isopropylmalate. alpha-Isopropylmalate <=> 2-Isopropylmaleate + H2O (R03968, EC 4.2.1.33). Catalysed by 3-isopropylmalate/(R)-2-methylmalate dehydratase large subunit: AR543_16205; 3-isopropylmalate/(R)-2-methylmalate dehydratase small subunit: AR543_16200. Then: (2R,3S)-3-Isopropylmalate <=> 2-Isopropylmaleate + H2O (R04001, EC 4.2.1.33). Catalysed by 3-isopropylmalate/(R)-2-methylmalate dehydratase large subunit: AR543_16205; 3-isopropylmalate/(R)-2-methylmalate dehydratase small subunit: AR543_16200.
Step 3: (2R,3S)-3-Isopropylmalate <=> 4-Methyl-2-oxopentanoate. (2R,3S)-3-Isopropylmalate + NAD+ <=> (2S)-2-Isopropyl-3-oxosuccinate + NADH + H+ (R04426, EC 1.1.1.85). Catalysed by 3-isopropylmalate dehydrogenase: AR543_09180. Then: 4-Methyl-2-oxopentanoate + CO2 <=> (2S)-2-Isopropyl-3-oxosuccinate (R01652). Non-enzymatic.

Fatty acid biosynthesis, initiation (module M00082, complete in this genome):
Step 1: Acetyl-CoA <=> Malonyl-CoA. ATP + Acetyl-CoA + HCO3- <=> ADP + Orthophosphate + Malonyl-CoA (R00742, EC 6.4.1.2). Catalysed by acetyl-CoA carboxylase, biotin carboxylase subunit: AR543_16975; acetyl-CoA carboxylase carboxyl transferase subunit alpha: AR543_09825; acetyl-CoA carboxylase carboxyl transferase subunit beta: AR543_09820; acetyl-CoA carboxylase biotin carboxyl carrier protein: AR543_16980.
Step 2: Malonyl-CoA <=> Malonyl-[acyl-carrier protein]. Malonyl-CoA + Acyl-carrier protein <=> CoA + Malonyl-[acyl-carrier protein] (R01626, EC 2.3.1.39). Catalysed by [acyl-carrier-protein] S-malonyltransferase: AR543_11020.
Step 3: From the substrate of step 1: Acetyl-CoA <=> Acetyl-[acyl-carrier protein]. Reaction R01624. No gene is listed for this step.
Step 4: Acetyl-[acyl-carrier protein] + Malonyl-[acyl-carrier protein] <=> Acetoacetyl-[acp]. Reaction R04355 (AR543_11035, AR543_12900, AR543_19490), as in step 1 of module M00083.
- Alternative to steps 3-4: Acetyl-CoA + Malonyl-[acyl-carrier protein] <=> Acetoacetyl-[acp]. Acetyl-CoA + Malonyl-[acyl-carrier protein] <=> Acetoacetyl-[acp] + CoA + CO2 (R10707, EC 2.3.1.180). Catalysed by 3-oxoacyl-[acyl-carrier-protein] synthase III: AR543_05445, AR543_05790, AR543_11015.

dTDP-L-Rha biosynthesis, Glc-1P => dTDP-L-Rha (module M00793, complete in this genome):
Step 1: D-Glucose 1-phosphate <=> dTDP-glucose. dTTP + D-Glucose 1-phosphate <=> Diphosphate + dTDP-glucose (R02328, EC 2.7.7.24). Catalysed by glucose-1-phosphate thymidylyltransferase: AR543_22225.
Step 2: dTDP-glucose <=> dTDP-4-oxo-6-deoxy-D-glucose. dTDP-glucose <=> dTDP-4-oxo-6-deoxy-D-glucose + H2O (R06513, EC 4.2.1.46). Catalysed by dTDP-glucose 4,6-dehydratase: AR543_22215.
Step 3: dTDP-4-oxo-6-deoxy-D-glucose <=> dTDP-4-dehydro-beta-L-rhamnose (R06514, EC 5.1.3.13). Catalysed by dTDP-4-dehydrorhamnose 3,5-epimerase: AR543_22220.
Step 4: dTDP-4-dehydro-beta-L-rhamnose <=> dTDP-L-rhamnose. dTDP-L-rhamnose + NADP+ <=> dTDP-4-dehydro-beta-L-rhamnose + NADPH + H+ (R02777, EC 1.1.1.133). Catalysed by dTDP-4-dehydrorhamnose reductase: AR543_22210.

Glycogen biosynthesis, glucose-1P => glycogen/starch (module M00854, complete in this genome):
Step 1: D-Glucose 1-phosphate <=> UDP-glucose. UTP + D-Glucose 1-phosphate <=> Diphosphate + UDP-glucose (R00289, EC 2.7.7.9). Catalysed by UTP--glucose-1-phosphate uridylyltransferase: AR543_05110, AR543_21400, AR543_22285, AR543_22290.
Step 2: UDP-glucose <=> Amylose. Reaction R00292. No gene is listed for this step.
Step 3: From the substrate of step 1: D-Glucose 1-phosphate <=> ADP-glucose. ATP + D-Glucose 1-phosphate <=> Diphosphate + ADP-glucose (R00948, EC 2.7.7.27). Catalysed by glucose-1-phosphate adenylyltransferase: AR543_12760, AR543_12765, AR543_15090.
Step 4: ADP-glucose <=> Amylose. ADP-glucose + Amylose <=> ADP + Amylose (R02421, EC 2.4.1.21). Catalysed by starch synthase: AR543_15080.
Step 5: Amylose <=> Starch (R02110, EC 2.4.1.18). Catalysed by 1,4-alpha-glucan branching enzyme: AR543_15085.

Lipoic acid biosynthesis, plants and bacteria, octanoyl-ACP => dihydrolipoyl-E2/H (module M00881, complete in this genome):
Step 1: Octanoyl-[acp] <=> [Lipoyl-carrier protein E2]-N6-octanoyl-L-lysine. Octanoyl-[acp] + Lipoyl-carrier protein E2 <=> [Lipoyl-carrier protein E2]-N6-octanoyl-L-lysine + Acyl-carrier protein (R12427, EC 2.3.1.181). Catalysed by lipoyl(octanoyl) transferase: AR543_16840.
Step 2: [Lipoyl-carrier protein E2]-N6-octanoyl-L-lysine <=> Enzyme N6-(dihydrolipoyl)lysine. [Lipoyl-carrier protein E2]-N6-octanoyl-L-lysine + [Fe-S] cluster scaffold protein carrying a [4Fe-4S]2+ cluster + 2 S-Adenosyl-L-methionine + 2 Reduced [2Fe-2S] ferredoxin + 8 H+ <=> Enzyme N6-(dihydrolipoyl)lysine + [Fe-S] cluster scaffold protein + 2 Hydrogen sulfide + 4 Fe2+ + 2 L-Methionine + 2 5'-Deoxyadenosine + 2 Oxidized [2Fe-2S] ferredoxin (R12423, EC 2.8.1.8). Catalysed by lipoyl synthase: AR543_20865.
Step 3: From the substrate of step 1: Octanoyl-[acp] <=> [Glycine cleavage system H]-N6-octanoyl-L-lysine. Octanoyl-[acp] + Glycine cleavage system H <=> [Glycine cleavage system H]-N6-octanoyl-L-lysine + Acyl-carrier protein (R12428, EC 2.3.1.181). Catalysed by lipoyl(octanoyl) transferase: AR543_16840.
Step 4: [Glycine cleavage system H]-N6-octanoyl-L-lysine <=> Dihydrolipoylprotein. [Glycine cleavage system H]-N6-octanoyl-L-lysine + [Fe-S] cluster scaffold protein carrying a [4Fe-4S]2+ cluster + 2 S-Adenosyl-L-methionine + 2 Reduced [2Fe-2S] ferredoxin + 8 H+ <=> Dihydrolipoylprotein + [Fe-S] cluster scaffold protein + 2 Hydrogen sulfide + 4 Fe2+ + 2 L-Methionine + 2 5'-Deoxyadenosine + 2 Oxidized [2Fe-2S] ferredoxin (R12424, EC 2.8.1.8). Catalysed by lipoyl synthase: AR543_20865.

Thiamine salvage pathway, HMP/HET => TMP (module M00899, complete in this genome):
Step 1: 5-(2-Hydroxyethyl)-4-methylthiazole <=> 4-Methyl-5-(2-phosphooxyethyl)thiazole. ATP + 5-(2-Hydroxyethyl)-4-methylthiazole <=> ADP + 4-Methyl-5-(2-phosphooxyethyl)thiazole (R04448, EC 2.7.1.50). Catalysed by hydroxyethylthiazole kinase: AR543_06175.
Step 2: New starting compound: 4-Amino-5-hydroxymethyl-2-methylpyrimidine <=> 4-Amino-2-methyl-5-(phosphooxymethyl)pyrimidine. ATP + 4-Amino-5-hydroxymethyl-2-methylpyrimidine <=> ADP + 4-Amino-2-methyl-5-(phosphooxymethyl)pyrimidine (R03471, EC 2.7.1.49). Catalysed by hydroxymethylpyrimidine/phosphomethylpyrimidine kinase: AR543_06180.
Step 3: 4-Amino-2-methyl-5-(phosphooxymethyl)pyrimidine <=> 4-Amino-5-hydroxymethyl-2-methylpyrimidine diphosphate. ATP + 4-Amino-2-methyl-5-(phosphooxymethyl)pyrimidine <=> ADP + 4-Amino-5-hydroxymethyl-2-methylpyrimidine diphosphate (R04509, EC 2.7.4.7). Catalysed by hydroxymethylpyrimidine/phosphomethylpyrimidine kinase: AR543_06180.
Step 4: 4-Amino-5-hydroxymethyl-2-methylpyrimidine diphosphate + 4-Methyl-5-(2-phosphooxyethyl)thiazole <=> Thiamin monophosphate. 4-Amino-5-hydroxymethyl-2-methylpyrimidine diphosphate + 4-Methyl-5-(2-phosphooxyethyl)thiazole <=> Diphosphate + Thiamin monophosphate (R03223, EC 2.5.1.3). Catalysed by thiamine-phosphate pyrophosphorylase: AR543_06185.

Serine biosynthesis, glycerate-3P => serine (module M00020, complete in this genome):
Step 1: 3-Phospho-D-glycerate <=> 3-Phosphonooxypyruvate. 3-Phospho-D-glycerate + NAD+ <=> 3-Phosphonooxypyruvate + NADH + H+ (R01513, EC 1.1.1.95). Catalysed by D-3-phosphoglycerate dehydrogenase / 2-oxoglutarate reductase: AR543_16650, AR543_18325.
Step 2: 3-Phosphonooxypyruvate <=> O-Phospho-L-serine. O-Phospho-L-serine + 2-Oxoglutarate <=> 3-Phosphonooxypyruvate + L-Glutamate (R04173, EC 2.6.1.52). Catalysed by phosphoserine aminotransferase: AR543_09430.
Step 3: O-Phospho-L-serine <=> L-Serine. O-Phospho-L-serine + H2O <=> L-Serine + Orthophosphate (R00582, EC 3.1.3.3). Catalysed by phosphoserine phosphatase: AR543_15260.

C10-C20 isoprenoid biosynthesis, bacteria (module M00364, complete in this genome):
Step 1: Dimethylallyl diphosphate + Isopentenyl diphosphate <=> Geranyl diphosphate. Dimethylallyl diphosphate + Isopentenyl diphosphate <=> Diphosphate + Geranyl diphosphate (R01658, EC 2.5.1.1). Catalysed by geranylgeranyl diphosphate synthase, type II: AR543_16935.
Step 2: Geranyl diphosphate + Isopentenyl diphosphate <=> trans,trans-Farnesyl diphosphate. Geranyl diphosphate + Isopentenyl diphosphate <=> Diphosphate + trans,trans-Farnesyl diphosphate (R02003, EC 2.5.1.10). Catalysed by geranylgeranyl diphosphate synthase, type II: AR543_16935.
Step 3: trans,trans-Farnesyl diphosphate + Isopentenyl diphosphate <=> Geranylgeranyl diphosphate. trans,trans-Farnesyl diphosphate + Isopentenyl diphosphate <=> Diphosphate + Geranylgeranyl diphosphate (R02061, EC 2.5.1.29). Catalysed by geranylgeranyl diphosphate synthase, type II: AR543_16935.

Proline biosynthesis, glutamate => proline (module M00015, complete in this genome):
Step 1: L-Glutamate <=> L-Glutamyl 5-phosphate. ATP + L-Glutamate <=> ADP + L-Glutamyl 5-phosphate (R00239, EC 2.7.2.11). Catalysed by glutamate 5-kinase: AR543_16245.
Step 2: L-Glutamyl 5-phosphate <=> L-Glutamate 5-semialdehyde. L-Glutamate 5-semialdehyde + Orthophosphate + NADP+ <=> L-Glutamyl 5-phosphate + NADPH + H+ (R03313, EC 1.2.1.41). Catalysed by glutamate-5-semialdehyde dehydrogenase: AR543_16250.
Step 3: L-Glutamate 5-semialdehyde <=> (S)-1-Pyrroline-5-carboxylate. L-Glutamate 5-semialdehyde <=> (S)-1-Pyrroline-5-carboxylate + H2O (R03314). Non-enzymatic.
Step 4: (S)-1-Pyrroline-5-carboxylate <=> L-Proline. L-Proline + NADP+ <=> (S)-1-Pyrroline-5-carboxylate + NADPH + H+ (R01251, EC 1.5.1.2). Catalysed by pyrroline-5-carboxylate reductase: AR543_16255.

Assimilatory nitrate reduction, nitrate => ammonia (module M00531, complete in this genome):
Step 1: Nitrate <=> Nitrite. Nitrite + Acceptor + H2O <=> Nitrate + Reduced acceptor (R00798, EC 1.7.99.-). Catalysed by nitrate reductase / nitrite oxidoreductase, alpha subunit: AR543_14665; nitrate reductase / nitrite oxidoreductase, beta subunit: AR543_14660; assimilatory nitrate reductase catalytic subunit: AR543_07855; nitrate reductase gamma subunit: AR543_14650.
Step 2: Nitrite <=> Ammonia. Ammonia + 3 NAD+ + 2 H2O <=> Nitrite + 3 NADH + 3 H+ (R00787, EC 1.7.1.4). Catalysed by nitrite reductase [NAD(P)H] small subunit: AR543_00560, AR543_06940, AR543_13955; nitrite reductase [NAD(P)H] large subunit: AR543_00555, AR543_06935, AR543_07860, AR543_13950. Alternatively: Ammonia + 3 NADP+ + 2 H2O <=> Nitrite + 3 NADPH + 3 H+ (R00789, EC 1.7.1.4). Catalysed by nitrite reductase [NAD(P)H] small subunit: AR543_00560, AR543_06940, AR543_13955; nitrite reductase [NAD(P)H] large subunit: AR543_00555, AR543_06935, AR543_07860, AR543_13950.

Phosphatidylcholine (PC) biosynthesis, PE => PC (module M00091, complete in this genome):
Step 1: Phosphatidylethanolamine <=> Phosphatidyl-N-methylethanolamine. S-Adenosyl-L-methionine + Phosphatidylethanolamine <=> S-Adenosyl-L-homocysteine + Phosphatidyl-N-methylethanolamine (R02056, EC 2.1.1.17). Catalysed by phosphatidylethanolamine/phosphatidyl-N-methylethanolamine N-methyltransferase: pmtA (AR543_p0192).
Step 2: Phosphatidyl-N-methylethanolamine <=> Phosphatidyl-N-dimethylethanolamine. S-Adenosyl-L-methionine + Phosphatidyl-N-methylethanolamine <=> S-Adenosyl-L-homocysteine + Phosphatidyl-N-dimethylethanolamine (R03424, EC 2.1.1.71). Catalysed by phosphatidylethanolamine/phosphatidyl-N-methylethanolamine N-methyltransferase: pmtA.
Step 3: Phosphatidyl-N-dimethylethanolamine <=> Phosphatidylcholine. S-Adenosyl-L-methionine + Phosphatidyl-N-dimethylethanolamine <=> S-Adenosyl-L-homocysteine + Phosphatidylcholine (R01320, EC 2.1.1.71). Catalysed by phosphatidylethanolamine/phosphatidyl-N-methylethanolamine N-methyltransferase: pmtA.

Phosphatidylethanolamine (PE) biosynthesis, PA => PS => PE (module M00093, complete in this genome):
Step 1: Phosphatidate <=> CDP-diacylglycerol. CTP + Phosphatidate <=> Diphosphate + CDP-diacylglycerol (R01799, EC 2.7.7.41). Catalysed by phosphatidate cytidylyltransferase: AR543_02240, AR543_11410.
Step 2: CDP-diacylglycerol <=> Phosphatidylserine. CDP-diacylglycerol + L-Serine <=> CMP + Phosphatidylserine (R01800, EC 2.7.8.8). Catalysed by CDP-diacylglycerol---serine O-phosphatidyltransferase: AR543_14495, AR543_22080.
Step 3: Phosphatidylserine <=> Phosphatidylethanolamine. Phosphatidylserine <=> Phosphatidylethanolamine + CO2 (R02055, EC 4.1.1.65). Catalysed by phosphatidylserine decarboxylase: AR543_20390.

Arginine biosynthesis, ornithine => arginine (module M00844, complete in this genome):
Step 1: Carbamoyl phosphate + L-Ornithine <=> L-Citrulline. Carbamoyl phosphate + L-Ornithine <=> Orthophosphate + L-Citrulline (R01398, EC 2.1.3.3). Catalysed by ornithine carbamoyltransferase: AR543_22400.
Step 2: L-Citrulline + L-Aspartate <=> N-(L-Arginino)succinate. ATP + L-Citrulline + L-Aspartate <=> AMP + Diphosphate + N-(L-Arginino)succinate (R01954, EC 6.3.4.5). Catalysed by argininosuccinate synthase: AR543_22395.
Step 3: N-(L-Arginino)succinate <=> L-Arginine + Fumarate. N-(L-Arginino)succinate <=> Fumarate + L-Arginine (R01086, EC 4.3.2.1). Catalysed by argininosuccinate lyase: AR543_22390.

Cysteine biosynthesis, serine => cysteine (module M00021, complete in this genome):
Step 1: L-Serine <=> O-Acetyl-L-serine. L-Serine + Acetyl-CoA <=> O-Acetyl-L-serine + CoA (R00586, EC 2.3.1.30). Catalysed by serine O-acetyltransferase: AR543_22055.
Step 2: O-Acetyl-L-serine + Hydrogen sulfide <=> L-Cysteine. O-Acetyl-L-serine + Hydrogen sulfide <=> L-Cysteine + Acetate (R00897, EC 2.5.1.47). Catalysed by cysteine synthase: AR543_03145, AR543_07760.

Phosphate acetyltransferase-acetate kinase pathway, acetyl-CoA => acetate (module M00579, complete in this genome):
Step 1: Acetyl-CoA <=> Acetyl phosphate. Acetyl-CoA + Orthophosphate <=> CoA + Acetyl phosphate (R00230, EC 2.3.1.8). Catalysed by putative phosphotransacetylase: AR543_11595.
Step 2: Acetyl phosphate <=> Acetate. ATP + Acetate <=> ADP + Acetyl phosphate (R00315, EC 2.7.2.1). Catalysed by acetate kinase: AR543_16290.

Proline degradation, proline => glutamate (module M00970, complete in this genome):
Step 1: L-Proline <=> (S)-1-Pyrroline-5-carboxylate. L-Proline + Quinone <=> (S)-1-Pyrroline-5-carboxylate + Hydroquinone (R01253, EC 1.5.5.2). Catalysed by proline dehydrogenase: AR543_04055, AR543_07875.
Step 2: (S)-1-Pyrroline-5-carboxylate <=> L-Glutamate 5-semialdehyde. L-Glutamate 5-semialdehyde <=> (S)-1-Pyrroline-5-carboxylate + H2O (R03314). Non-enzymatic.
Step 3: L-Glutamate 5-semialdehyde <=> L-Glutamate. L-Glutamate 5-semialdehyde + NADP+ + H2O <=> L-Glutamate + NADPH + H+ (R13148, EC 1.2.1.88). Catalysed by 1-pyrroline-5-carboxylate dehydrogenase: AR543_07865.

GDP-L-Fuc biosynthesis, GDP-Man => GDP-L-Fuc (module M01016, complete in this genome):
Step 1: GDP-mannose <=> GDP-4-dehydro-6-deoxy-D-mannose. GDP-mannose <=> GDP-4-dehydro-6-deoxy-D-mannose + H2O (R00888, EC 4.2.1.47). Catalysed by GDPmannose 4,6-dehydratase: AR543_05125.
Step 2: GDP-4-dehydro-6-deoxy-D-mannose <=> GDP-L-fucose. GDP-L-fucose + NADP+ <=> GDP-4-dehydro-6-deoxy-D-mannose + NADPH + H+ (R05692, EC 1.1.1.271). Catalysed by GDP-L-fucose synthase: AR543_05120.

Reductive pentose phosphate cycle (Calvin cycle) (module M00165, partly present):
Step 1: CO2 + D-Ribulose 1,5-bisphosphate <=> 3-Phospho-D-glycerate. Reaction R00024. No gene is listed for this step.
Step 2: 3-Phospho-D-glycerate <=> 3-Phospho-D-glyceroyl phosphate. Reaction R01512 (pgk), as in step 7 of module M00001.
Step 3: 3-Phospho-D-glyceroyl phosphate <=> D-Glyceraldehyde 3-phosphate. Reaction R01061 (AR543_03650), as in step 6 of module M00001.
Step 4: D-Glyceraldehyde 3-phosphate <=> Glycerone phosphate. Reaction R01015 (AR543_03660), as in step 5 of module M00001.
Step 5: D-Glyceraldehyde 3-phosphate + Glycerone phosphate <=> D-Fructose 1,6-bisphosphate. Reaction R01068 (AR543_03355), as in step 4 of module M00001.
Step 6: D-Fructose 1,6-bisphosphate <=> D-Fructose 6-phosphate. D-Fructose 1,6-bisphosphate + H2O <=> D-Fructose 6-phosphate + Orthophosphate (R00762, EC 3.1.3.11). Catalysed by fructose-1,6-bisphosphatase II: AR543_13490.
Step 7: D-Fructose 6-phosphate + D-Glyceraldehyde 3-phosphate <=> D-Erythrose 4-phosphate + D-Xylulose 5-phosphate. Reaction R01067 (AR543_08605), as in step 8 of module M00004.
Step 8: D-Erythrose 4-phosphate + Glycerone phosphate <=> Sedoheptulose 1,7-bisphosphate. Sedoheptulose 1,7-bisphosphate <=> Glycerone phosphate + D-Erythrose 4-phosphate (R01829, EC 4.1.2.13). Catalysed by fructose-bisphosphate aldolase, class II: AR543_03355.
Step 9: From the product of step 7: D-Erythrose 4-phosphate + D-Fructose 6-phosphate <=> Sedoheptulose 7-phosphate + D-Glyceraldehyde 3-phosphate. Reaction R08575 (AR543_10740), as in step 7 of module M00004.
Step 10: From the product of step 8: Sedoheptulose 1,7-bisphosphate <=> Sedoheptulose 7-phosphate. Reaction R01845. No gene is listed for this step.
Step 11: Sedoheptulose 7-phosphate + D-Glyceraldehyde 3-phosphate <=> D-Ribose 5-phosphate + D-Xylulose 5-phosphate. Reaction R01641 (AR543_08605), as in step 6 of module M00004.
Step 12: D-Ribose 5-phosphate <=> D-Ribulose 5-phosphate. Reaction R01056 (AR543_10785), as in step 5 of module M00004.
Step 13: From the product of step 11: D-Xylulose 5-phosphate <=> D-Ribulose 5-phosphate. Reaction R01529 (AR543_17390), as in step 4 of module M00004.
Step 14: D-Ribulose 5-phosphate <=> D-Ribulose 1,5-bisphosphate. Reaction R01523. No gene is listed for this step.

Heme biosynthesis, plants and bacteria, glutamate => heme (module M00121, partly present):
Step 1: L-Glutamate <=> L-Glutamyl-tRNA(Glu). tRNA(Glu) + L-Glutamate + ATP <=> L-Glutamyl-tRNA(Glu) + Diphosphate + AMP (R05578, EC 6.1.1.24). Catalysed by nondiscriminating glutamyl-tRNA synthetase: AR543_22060.
Step 2: L-Glutamyl-tRNA(Glu) <=> (S)-4-Amino-5-oxopentanoate. Reaction R04109 (AR543_20020), as in step 1 of module M00926.
Step 3: (S)-4-Amino-5-oxopentanoate <=> 5-Aminolevulinate. Reaction R02272 (AR543_05610, AR543_19990), as in step 2 of module M00926.
Step 4: 5-Aminolevulinate <=> Porphobilinogen. Reaction R00036 (AR543_19995), as in step 3 of module M00926.
Step 5: Porphobilinogen <=> Hydroxymethylbilane. Reaction R00084 (AR543_20005), as in step 4 of module M00926.
Step 6: Hydroxymethylbilane <=> Uroporphyrinogen III. Reaction R03165 (AR543_13080, AR543_13960, AR543_20000), as in step 5 of module M00926.
Step 7: Uroporphyrinogen III <=> Coproporphyrinogen III. Reaction R03197 (AR543_10270), as in step 6 of module M00926.
Step 8: Coproporphyrinogen III <=> Protoporphyrinogen IX. Coproporphyrinogen III + 2 S-Adenosyl-L-methionine <=> Protoporphyrinogen IX + 2 CO2 + 2 L-Methionine + 2 5'-Deoxyadenosine (R06895, EC 1.3.98.3). Catalysed by oxygen-independent coproporphyrinogen III oxidase: AR543_20160.
Step 9: Protoporphyrinogen IX <=> Protoporphyrin. Protoporphyrinogen IX + 3 Oxygen <=> Protoporphyrin + 3 Hydrogen peroxide (R03222, EC 1.3.3.4). Catalysed by protoporphyrinogen/coproporphyrinogen III oxidase: AR543_10280, AR543_14610.
Step 10: Protoporphyrin <=> Heme. Protoporphyrin + Fe2+ <=> Heme + 2 H+ (R00310, EC 4.98.1.1). Catalysed by protoporphyrin/coproporphyrin ferrochelatase: AR543_10275.

Lysine biosynthesis, acetyl-DAP pathway, aspartate => lysine (module M00525, partly present):
Step 1: L-Aspartate <=> 4-Phospho-L-aspartate. Reaction R00480 (AR543_11505, AR543_16985), as in step 1 of module M00017.
Step 2: 4-Phospho-L-aspartate <=> L-Aspartate 4-semialdehyde. Reaction R02291 (AR543_11500), as in step 2 of module M00017.
Step 3: L-Aspartate 4-semialdehyde <=> (2S,4S)-4-Hydroxy-2,3,4,5-tetrahydrodipicolinate. L-Aspartate 4-semialdehyde + Pyruvate <=> (2S,4S)-4-Hydroxy-2,3,4,5-tetrahydrodipicolinate + H2O (R10147, EC 4.3.3.7). Catalysed by 4-hydroxy-tetrahydrodipicolinate synthase: AR543_11510.
Step 4: (2S,4S)-4-Hydroxy-2,3,4,5-tetrahydrodipicolinate <=> 2,3,4,5-Tetrahydrodipicolinate. 2,3,4,5-Tetrahydrodipicolinate + NAD+ + H2O <=> (2S,4S)-4-Hydroxy-2,3,4,5-tetrahydrodipicolinate + NADH + H+ (R04198, EC 1.17.1.8). Catalysed by 4-hydroxy-tetrahydrodipicolinate reductase: AR543_16375. Alternatively: 2,3,4,5-Tetrahydrodipicolinate + NADP+ + H2O <=> (2S,4S)-4-Hydroxy-2,3,4,5-tetrahydrodipicolinate + NADPH + H+ (R04199, EC 1.17.1.8). Catalysed by 4-hydroxy-tetrahydrodipicolinate reductase: AR543_16375.
Step 5: 2,3,4,5-Tetrahydrodipicolinate <=> N-Acetyl-L-2-amino-6-oxopimelate. 2,3,4,5-Tetrahydrodipicolinate + Acetyl-CoA + H2O <=> N-Acetyl-L-2-amino-6-oxopimelate + CoA (R04364, EC 2.3.1.89). Catalysed by tetrahydrodipicolinate N-acetyltransferase: AR543_01405.
Step 6: N-Acetyl-L-2-amino-6-oxopimelate <=> N6-Acetyl-LL-2,6-diaminoheptanedioate. N6-Acetyl-LL-2,6-diaminoheptanedioate + 2-Oxoglutarate <=> N-Acetyl-L-2-amino-6-oxopimelate + L-Glutamate (R04467, EC 2.6.1.-). Catalysed by aminotransferase: AR543_01350.
Step 7: N6-Acetyl-LL-2,6-diaminoheptanedioate <=> LL-2,6-Diaminoheptanedioate. Reaction R02733. No gene is listed for this step.
Step 8: LL-2,6-Diaminoheptanedioate <=> meso-2,6-Diaminoheptanedioate (R02735, EC 5.1.1.7). Catalysed by diaminopimelate epimerase: AR543_17465.
Step 9: meso-2,6-Diaminoheptanedioate <=> L-Lysine. meso-2,6-Diaminoheptanedioate <=> L-Lysine + CO2 (R00451, EC 4.1.1.20). Catalysed by diaminopimelate decarboxylase: AR543_16765.

Riboflavin biosynthesis, plants and bacteria, GTP => riboflavin/FMN/FAD (module M00125, partly present):
Step 1: GTP <=> 2,5-Diamino-6-(5-phospho-D-ribosylamino)pyrimidin-4(3H)-one. GTP + 4 H2O <=> Formate + 2,5-Diamino-6-(5-phospho-D-ribosylamino)pyrimidin-4(3H)-one + 2 Orthophosphate (R00425, EC 3.5.4.25). Catalysed by GTP cyclohydrolase II: AR543_04495.
Step 2: 2,5-Diamino-6-(5-phospho-D-ribosylamino)pyrimidin-4(3H)-one <=> 5-Amino-6-(5'-phosphoribosylamino)uracil. 2,5-Diamino-6-(5-phospho-D-ribosylamino)pyrimidin-4(3H)-one + H2O <=> 5-Amino-6-(5'-phosphoribosylamino)uracil + Ammonia (R03459, EC 3.5.4.26). Catalysed by diaminohydroxyphosphoribosylaminopyrimidine deaminase / 5-amino-6-(5-phosphoribosylamino)uracil reductase: AR543_16720.
Step 3: 5-Amino-6-(5'-phosphoribosylamino)uracil <=> 5-Amino-6-(5'-phospho-D-ribitylamino)uracil. 5-Amino-6-(5'-phospho-D-ribitylamino)uracil + NADP+ <=> 5-Amino-6-(5'-phosphoribosylamino)uracil + NADPH + H+ (R03458, EC 1.1.1.193). Catalysed by diaminohydroxyphosphoribosylaminopyrimidine deaminase / 5-amino-6-(5-phosphoribosylamino)uracil reductase: AR543_16720.
Step 4: 5-Amino-6-(5'-phospho-D-ribitylamino)uracil <=> 5-Amino-6-(1-D-ribitylamino)uracil. 5-Amino-6-(5'-phospho-D-ribitylamino)uracil + H2O <=> 5-Amino-6-(1-D-ribitylamino)uracil + Orthophosphate (R07280, EC 3.1.3.104). Catalysed by 5-amino-6-(5-phospho-D-ribitylamino)uracil phosphatase: AR543_20740.
Step 5: New starting compound: D-Ribulose 5-phosphate <=> L-3,4-Dihydroxybutan-2-one 4-phosphate. Reaction R07281. No gene is listed for this step.
Step 6: 5-Amino-6-(1-D-ribitylamino)uracil + L-3,4-Dihydroxybutan-2-one 4-phosphate <=> 6,7-Dimethyl-8-(D-ribityl)lumazine. 5-Amino-6-(1-D-ribitylamino)uracil + L-3,4-Dihydroxybutan-2-one 4-phosphate <=> 6,7-Dimethyl-8-(D-ribityl)lumazine + 2 H2O + Orthophosphate (R04457, EC 2.5.1.78). Catalysed by 6,7-dimethyl-8-ribityllumazine synthase: AR543_16705.
Step 7: 6,7-Dimethyl-8-(D-ribityl)lumazine <=> Riboflavin. 2 6,7-Dimethyl-8-(D-ribityl)lumazine <=> Riboflavin + 5-Amino-6-(1-D-ribitylamino)uracil (R00066, EC 2.5.1.9). Catalysed by riboflavin synthase: AR543_16715.
Step 8: Riboflavin <=> FMN. ATP + Riboflavin <=> ADP + FMN (R00549, EC 2.7.1.26). Catalysed by riboflavin kinase / FMN adenylyltransferase: AR543_11475.
Step 9: FMN <=> FAD. ATP + FMN <=> Diphosphate + FAD (R00161, EC 2.7.7.2). Catalysed by riboflavin kinase / FMN adenylyltransferase: AR543_11475.

Pimeloyl-ACP biosynthesis, BioC-BioH pathway, malonyl-ACP => pimeloyl-ACP (module M00572, partly present):
Step 1: Malonyl-[acyl-carrier protein] <=> Malonyl-[acp] methyl ester. Reaction R09543. No gene is listed for this step.
Step 2: Malonyl-[acp] methyl ester <=> 3-Ketoglutaryl-[acp] methyl ester. Malonyl-[acp] methyl ester + Malonyl-[acyl-carrier protein] <=> 3-Ketoglutaryl-[acp] methyl ester + CO2 + Acyl-carrier protein (R10115, EC 2.3.1.179). Catalysed by 3-oxoacyl-[acyl-carrier-protein] synthase II: AR543_11035, AR543_12900, AR543_19490.
Step 3: 3-Ketoglutaryl-[acp] methyl ester <=> 3-Hydroxyglutaryl-[acp] methyl ester. 3-Ketoglutaryl-[acp] methyl ester + NADPH + H+ <=> 3-Hydroxyglutaryl-[acp] methyl ester + NADP+ (R10116, EC 1.1.1.100). Catalysed by 3-oxoacyl-[acyl-carrier protein] reductase: AR543_01400, AR543_04090, AR543_05590, AR543_08895, AR543_11025, AR543_11540, fabG.
Step 4: 3-Hydroxyglutaryl-[acp] methyl ester <=> Enoylglutaryl-[acp] methyl ester. 3-Hydroxyglutaryl-[acp] methyl ester <=> Enoylglutaryl-[acp] methyl ester + H2O (R10117, EC 4.2.1.59). Catalysed by 3-hydroxyacyl-[acyl-carrier-protein] dehydratase: AR543_19485, AR543_22615.
Step 5: Enoylglutaryl-[acp] methyl ester <=> Glutaryl-[acp] methyl ester. Enoylglutaryl-[acp] methyl ester + NADPH + H+ <=> Glutaryl-[acp] methyl ester + NADP+ (R10118, EC 1.3.1.10). Catalysed by enoyl-[acyl-carrier protein] reductase I: AR543_19510.
Step 6: Glutaryl-[acp] methyl ester <=> 3-Ketopimeloyl-[acp] methyl ester. Glutaryl-[acp] methyl ester + Malonyl-[acyl-carrier protein] <=> 3-Ketopimeloyl-[acp] methyl ester + CO2 + Acyl-carrier protein (R10119, EC 2.3.1.179). Catalysed by 3-oxoacyl-[acyl-carrier-protein] synthase II: AR543_11035, AR543_12900, AR543_19490.
Step 7: 3-Ketopimeloyl-[acp] methyl ester <=> 3-Hydroxypimeloyl-[acp] methyl ester. 3-Ketopimeloyl-[acp] methyl ester + NADPH + H+ <=> 3-Hydroxypimeloyl-[acp] methyl ester + NADP+ (R10120, EC 1.1.1.100). Catalysed by 3-oxoacyl-[acyl-carrier protein] reductase: AR543_01400, AR543_04090, AR543_05590, AR543_08895, AR543_11025, AR543_11540, fabG.
Step 8: 3-Hydroxypimeloyl-[acp] methyl ester <=> Enoylpimeloyl-[acp] methyl ester. 3-Hydroxypimeloyl-[acp] methyl ester <=> Enoylpimeloyl-[acp] methyl ester + H2O (R10121, EC 4.2.1.59). Catalysed by 3-hydroxyacyl-[acyl-carrier-protein] dehydratase: AR543_19485, AR543_22615.
Step 9: Enoylpimeloyl-[acp] methyl ester <=> Pimeloyl-[acyl-carrier protein] methyl ester. Enoylpimeloyl-[acp] methyl ester + NADPH + H+ <=> Pimeloyl-[acyl-carrier protein] methyl ester + NADP+ (R10122, EC 1.3.1.10). Catalysed by enoyl-[acyl-carrier protein] reductase I: AR543_19510.
Step 10: Pimeloyl-[acyl-carrier protein] methyl ester <=> Pimeloyl-[acyl-carrier protein]. Reaction R09725. No gene is listed for this step.

Thiamine biosynthesis, prokaryotes, AIR (+ DXP/glycine) => TMP/TPP (module M00895, partly present):
Step 1: Sulfur-carrier protein <=> Adenylyl-[sulfur-carrier protein]. Sulfur-carrier protein + ATP <=> Adenylyl-[sulfur-carrier protein] + Diphosphate (R07459, EC 2.7.7.73). Catalysed by sulfur carrier protein ThiS adenylyltransferase: AR543_15185.
Step 2: Adenylyl-[sulfur-carrier protein] <=> Thiocarboxy-[sulfur-carrier protein]. [Enzyme]-S-sulfanylcysteine + Adenylyl-[sulfur-carrier protein] + Reduced acceptor <=> AMP + Thiocarboxy-[sulfur-carrier protein] + [Enzyme]-cysteine + Acceptor (R07461, EC 2.8.1.4). Catalysed by tRNA uracil 4-sulfurtransferase: AR543_17995.
Step 3: New starting compound: Glycine <=> Iminoglycine. Glycine + Oxygen <=> Iminoglycine + Hydrogen peroxide (R07463, EC 1.4.3.19). Catalysed by glycine oxidase: AR543_15200.
Step 4: 1-Deoxy-D-xylulose 5-phosphate + Iminoglycine + Thiocarboxy-[sulfur-carrier protein] <=> 2-[(2R,5Z)-2-Carboxy-4-methylthiazol-5(2H)-ylidene]ethyl phosphate. 1-Deoxy-D-xylulose 5-phosphate + Iminoglycine + Thiocarboxy-[sulfur-carrier protein] <=> 2-[(2R,5Z)-2-Carboxy-4-methylthiazol-5(2H)-ylidene]ethyl phosphate + Sulfur-carrier protein + 2 H2O (R10247, EC 2.8.1.10). Catalysed by thiazole synthase: AR543_15190.
Step 5: 2-[(2R,5Z)-2-Carboxy-4-methylthiazol-5(2H)-ylidene]ethyl phosphate <=> 2-(2-Carboxy-4-methylthiazol-5-yl)ethyl phosphate (R09977, EC 5.3.99.10). Catalysed by thiazole tautomerase (transcriptional regulator TenI): AR543_15205.
Step 6: New starting compound: Aminoimidazole ribotide <=> 4-Amino-2-methyl-5-(phosphooxymethyl)pyrimidine. Aminoimidazole ribotide + S-Adenosyl-L-methionine <=> 4-Amino-2-methyl-5-(phosphooxymethyl)pyrimidine + 5'-Deoxyadenosine + L-Methionine + Formate + CO (R03472, EC 4.1.99.17). Catalysed by phosphomethylpyrimidine synthase: AR543_04065.
Step 7: 4-Amino-2-methyl-5-(phosphooxymethyl)pyrimidine <=> 4-Amino-5-hydroxymethyl-2-methylpyrimidine diphosphate. Reaction R04509 (AR543_06180), as in step 3 of module M00899.
Step 8: 4-Amino-5-hydroxymethyl-2-methylpyrimidine diphosphate + 2-(2-Carboxy-4-methylthiazol-5-yl)ethyl phosphate <=> Thiamin monophosphate. 4-Amino-5-hydroxymethyl-2-methylpyrimidine diphosphate + 2-(2-Carboxy-4-methylthiazol-5-yl)ethyl phosphate <=> Thiamin monophosphate + Diphosphate + CO2 (R10712, EC 2.5.1.3). Catalysed by thiamine-phosphate pyrophosphorylase: AR543_06185.
Step 9: Thiamin monophosphate <=> Thiamin diphosphate. Reaction R00617. No gene is listed for this step.

De novo pyrimidine biosynthesis, glutamine (+ PRPP) => UMP (module M00051, partly present):
Step 1: L-Glutamine <=> Carbamoyl phosphate. 2 ATP + L-Glutamine + HCO3- + H2O <=> 2 ADP + Orthophosphate + L-Glutamate + Carbamoyl phosphate (R00575, EC 6.3.5.5). Catalysed by carbamoyl-phosphate synthase large subunit: AR543_17785; carbamoyl-phosphate synthase small subunit: AR543_17790.
Step 2: Carbamoyl phosphate <=> N-Carbamoyl-L-aspartate. Carbamoyl phosphate + L-Aspartate <=> Orthophosphate + N-Carbamoyl-L-aspartate (R01397, EC 2.1.3.2). Catalysed by aspartate carbamoyltransferase catalytic subunit: AR543_17800.
Step 3: N-Carbamoyl-L-aspartate <=> (S)-Dihydroorotate. (S)-Dihydroorotate + H2O <=> N-Carbamoyl-L-aspartate (R01993, EC 3.5.2.3). Catalysed by dihydroorotase: AR543_16750, AR543_17795.
Step 4: (S)-Dihydroorotate <=> Orotate. (S)-Dihydroorotate + Quinone <=> Orotate + Hydroquinone (R01868, EC 1.3.5.2). Catalysed by dihydroorotate dehydrogenase: AR543_10500. Alternatively: (S)-Dihydroorotate + NAD+ <=> Orotate + H+ + NADH (R01869, EC 1.3.1.14). Catalysed by dihydroorotate dehydrogenase electron transfer subunit: AR543_01680; dihydroorotate dehydrogenase (NAD+) catalytic subunit: AR543_01675.
Step 5: Orotate + 5-Phospho-alpha-D-ribose 1-diphosphate <=> Orotidine 5'-phosphate. Orotidine 5'-phosphate + Diphosphate <=> Orotate + 5-Phospho-alpha-D-ribose 1-diphosphate (R01870, EC 2.4.2.10). Catalysed by orotate phosphoribosyltransferase: AR543_17775.
Step 6: Orotidine 5'-phosphate <=> UMP. Orotidine 5'-phosphate <=> UMP + CO2 (R00965, EC 4.1.1.23). Catalysed by orotidine-5'-phosphate decarboxylase: AR543_17780.

Siroheme biosynthesis, glutamyl-tRNA => siroheme (module M00846, partly present):
Step 1: L-Glutamyl-tRNA(Glu) <=> (S)-4-Amino-5-oxopentanoate. Reaction R04109 (AR543_20020), as in step 1 of module M00926.
Step 2: (S)-4-Amino-5-oxopentanoate <=> 5-Aminolevulinate. Reaction R02272 (AR543_05610, AR543_19990), as in step 2 of module M00926.
Step 3: 5-Aminolevulinate <=> Porphobilinogen. Reaction R00036 (AR543_19995), as in step 3 of module M00926.
Step 4: Porphobilinogen <=> Hydroxymethylbilane. Reaction R00084 (AR543_20005), as in step 4 of module M00926.
